Citric acid cycle in Parageobacillus toebii
Subsystem of Parageobacillus_toebii_MAG_02_testmultiplegenomes (TheMEMOLab/SalmonMicrobialGenomeAtlas_SMGA), a genome-scale metabolic model of Parageobacillus toebii. It holds 22 reactions and 20 genes.

reaction | equation | compartment | EC | gene rule | PMID
aconitase (half-reaction A, Citrate hydro-lyase) | Citrate ⇌ cis-Aconitate + H2O | cytosol | 4.2.1.3 | Parageobacillus_toebii_MAG_02__testmultiplegenomes.RAST.CDS.3048 | -
aconitase (half-reaction B, Isocitrate hydro-lyase) | cis-Aconitate + H2O ⇌ Isocitrate | cytosol | 4.2.1.3 | Parageobacillus_toebii_MAG_02__testmultiplegenomes.RAST.CDS.3048 | -
Isocitrate lyase | Isocitrate → glyoxylate + Succinate | cytosol | 4.1.3.1 | Parageobacillus_toebii_MAG_02__testmultiplegenomes.RAST.CDS.3093 | -
succinate dehydrogenase | FAD + Succinate ⇌ FADH2 + Fumarate | cytosol | 1.3.5.1 | Parageobacillus_toebii_MAG_02__testmultiplegenomes.RAST.CDS.2596 | -
fumarate reductase | Fumarate + Menaquinol 8 → Menaquinone 8 + Succinate | cytosol | - | Parageobacillus_toebii_MAG_02__testmultiplegenomes.RAST.CDS.2596 | -
Malate dehydrogenase (menaquinone 8 as acceptor) | L-malate + Menaquinone 8 → Menaquinol 8 + Oxaloacetate | cytosol | - | Parageobacillus_toebii_MAG_02__testmultiplegenomes.RAST.CDS.3473 | -
Malate Dehydrogenase | L-malate + NAD+ ⇌ H+ + NADH + Oxaloacetate | cytosol | 1.1.1.299, 1.1.1.37 | Parageobacillus_toebii_MAG_02__testmultiplegenomes.RAST.CDS.1247 | -
Oxaloacetate synthase, reversible | Citrate + CoA + H+ ⇌ Acetyl-CoA + H2O + Oxaloacetate | cytosol | - | Parageobacillus_toebii_MAG_02__testmultiplegenomes.RAST.CDS.1249 | -
phosphoenolpyruvate carboxykinase | ATP + Oxaloacetate ⇌ ADP + CO2 + Phosphoenolpyruvate | cytosol | - | Parageobacillus_toebii_MAG_02__testmultiplegenomes.RAST.CDS.1709 | -
succinate dehydrogenase (irreversible) | Ubiquinone-8 + Succinate → Fumarate + Ubiquinol-8 | cytosol | - | Parageobacillus_toebii_MAG_02__testmultiplegenomes.RAST.CDS.2596 or Parageobacillus_toebii_MAG_02__testmultiplegenomes.RAST.CDS.2598 or Parageobacillus_toebii_MAG_02__testmultiplegenomes.RAST.CDS.2597 | -
fumarate reductase | 2-Demethylmenaquinol 8 + Fumarate → 2-Demethylmenaquinone 8 + Succinate | cytosol | 1.3.99.1 | Parageobacillus_toebii_MAG_02__testmultiplegenomes.RAST.CDS.2596 | -
succinyl-CoA synthetase (ADP-forming) | ATP + CoA + Succinate ⇌ ADP + phosphate + Succinyl-CoA | cytosol | 6.2.1.5 | Parageobacillus_toebii_MAG_02__testmultiplegenomes.RAST.CDS.2414 and (Parageobacillus_toebii_MAG_02__testmultiplegenomes.RAST.CDS.2415 or Parageobacillus_toebii_MAG_02__testmultiplegenomes.RAST.CDS.1078) | -
2-oxoglutarate synthase (rev) | CO2 + Reduced ferredoxin + Succinyl-CoA ⇌ 2-Oxoglutarate + CoA + Oxidized ferredoxin + H+ | cytosol | - | Parageobacillus_toebii_MAG_02__testmultiplegenomes.RAST.CDS.851 or Parageobacillus_toebii_MAG_02__testmultiplegenomes.RAST.CDS.851 or Parageobacillus_toebii_MAG_02__testmultiplegenomes.RAST.CDS.852 | -
2-oxoglutarate dehydrogenase | 2-Oxoglutarate + H+ + Thiamine diphosphate → 3-Carboxy-1-hydroxypropyl-ThPP + CO2 | cytosol | - | Parageobacillus_toebii_MAG_02__testmultiplegenomes.RAST.CDS.2940 or Parageobacillus_toebii_MAG_02__testmultiplegenomes.RAST.CDS.437 | -
3-Carboxy-1-hydroxypropyl-ThPP:lipoamide | 3-Carboxy-1-hydroxypropyl-ThPP + lipoamide ⇌ S-Succinyldihydrolipoamide + Thiamine diphosphate | cytosol | - | Parageobacillus_toebii_MAG_02__testmultiplegenomes.RAST.CDS.2940 or Parageobacillus_toebii_MAG_02__testmultiplegenomes.RAST.CDS.437 | -
succinyl-CoA:enzyme N6-(dihydrolipoyl)lysine S-succinyltransferase, irreversible | dihydrolipoamide + Succinyl-CoA → S-Succinyldihydrolipoamide + CoA | cytosol | - | Parageobacillus_toebii_MAG_02__testmultiplegenomes.RAST.CDS.2939 | -
fumarate reductase | Fumarate + Ubiquinol-8 → Ubiquinone-8 + Succinate | cytosol | - | - | -
Fumarase | Fumarate + H2O ⇌ L-malate | cytosol | 4.2.1.2 | Parageobacillus_toebii_MAG_02__testmultiplegenomes.RAST.CDS.1375 | -
(S)-Malate:FAD oxidoreductase, irreversible | FAD + L-malate → FADH2 + Oxaloacetate | cytosol | - | Parageobacillus_toebii_MAG_02__testmultiplegenomes.RAST.CDS.3473 | -
Malate dehydrogenase (ubiquinone 8 as acceptor) | L-malate + Ubiquinone-8 → Oxaloacetate + Ubiquinol-8 | cytosol | - | Parageobacillus_toebii_MAG_02__testmultiplegenomes.RAST.CDS.3473 | -
pyruvate carboxylase | ATP + Bicarbonate + Pyruvate → ADP + H+ + Oxaloacetate + phosphate | cytosol | 6.4.1.1 | Parageobacillus_toebii_MAG_02__testmultiplegenomes.RAST.CDS.3320 or Parageobacillus_toebii_MAG_02__testmultiplegenomes.RAST.CDS.1164 | -
succinate dehyrdogenase | FADH2 + Ubiquinone-8 ⇌ FAD + Ubiquinol-8 | cytosol | - | Parageobacillus_toebii_MAG_02__testmultiplegenomes.RAST.CDS.2596 | -

Genes: Parageobacillus_toebii_MAG_02__testmultiplegenomes.RAST.CDS.2940, Parageobacillus_toebii_MAG_02__testmultiplegenomes.RAST.CDS.437, Parageobacillus_toebii_MAG_02__testmultiplegenomes.RAST.CDS.3048, Parageobacillus_toebii_MAG_02__testmultiplegenomes.RAST.CDS.2596, Parageobacillus_toebii_MAG_02__testmultiplegenomes.RAST.CDS.1375, Parageobacillus_toebii_MAG_02__testmultiplegenomes.RAST.CDS.3093, Parageobacillus_toebii_MAG_02__testmultiplegenomes.RAST.CDS.3473, Parageobacillus_toebii_MAG_02__testmultiplegenomes.RAST.CDS.1247, Parageobacillus_toebii_MAG_02__testmultiplegenomes.RAST.CDS.1249, Parageobacillus_toebii_MAG_02__testmultiplegenomes.RAST.CDS.851, Parageobacillus_toebii_MAG_02__testmultiplegenomes.RAST.CDS.852, Parageobacillus_toebii_MAG_02__testmultiplegenomes.RAST.CDS.3320, Parageobacillus_toebii_MAG_02__testmultiplegenomes.RAST.CDS.1164, Parageobacillus_toebii_MAG_02__testmultiplegenomes.RAST.CDS.1709, Parageobacillus_toebii_MAG_02__testmultiplegenomes.RAST.CDS.2598, Parageobacillus_toebii_MAG_02__testmultiplegenomes.RAST.CDS.2597, Parageobacillus_toebii_MAG_02__testmultiplegenomes.RAST.CDS.2414, Parageobacillus_toebii_MAG_02__testmultiplegenomes.RAST.CDS.2415, Parageobacillus_toebii_MAG_02__testmultiplegenomes.RAST.CDS.1078, Parageobacillus_toebii_MAG_02__testmultiplegenomes.RAST.CDS.2939